One subsystem of Path2Models BMID000000141951, a genome-scale metabolic model of Lactobacillus plantarum (strain ATCC BAA-793 / NCIMB 8826 / WCFS1): 17 reactions and 16 genes.
The model assigns no subsystems; reactions are grouped by the KEGG pathway of their KEGG reaction, so a group may be only a fragment of its pathway. Arrows are two-way because the pipeline did not curate directions.

reaction | equation | compartment | EC | gene rule | PMID
Succinate:ubiquinone oxidoreductase | succinate(2-) + Ubiquinone <=> Ubiquinol + fumarate(2-) | intracellular | 1.3.5.1 | lp_1113 or lp_1425 or lp_3491 | -
(S)-malate hydro-lyase (fumarate-forming) | H2O + fumarate(2-) <=> (S)-malate | intracellular | 4.2.1.2 | lp_1112 | -
pyruvate:thiamin diphosphate acetaldehydetransferase (decarboxylating) | H(+) + H(+) + pyruvate + Thiamine diphosphate <=> CO(2) + 2-Hydroxyethyl-ThPP | intracellular | 1.2.4.1, 2.2.1.6, 4.1.1.1 | lp_2153 or lp_2154 or lp_1005 or lp_2151 or lp_2152 | -
R03270 | H(+) + [Dihydrolipoyllysine-residue acetyltransferase] S-acetyldihydrolipoyllysine + Thiamine diphosphate <=> 2-Hydroxyethyl-ThPP + Enzyme N6-(lipoyl)lysine | intracellular | 1.2.4.1 | lp_2153 or lp_2154 or lp_2151 or lp_2152 | -
enzyme N6-(dihydrolipoyl)lysine:NAD+ oxidoreductase | H(+) + NADH(2-) + Enzyme N6-(lipoyl)lysine <=> dihydrolipoylprotein + NAD(+) | intracellular | 1.8.1.4 | lp_2151 or lp_2152 or lp_2153 or lp_2154 | -
acetyl-CoA:enzyme N6-(dihydrolipoyl)lysine S-acetyltransferase | dihydrolipoylprotein + acetyl-CoA(4-) <=> CoA + [Dihydrolipoyllysine-residue acetyltransferase] S-acetyldihydrolipoyllysine | intracellular | 2.3.1.12 | lp_2152 or lp_2151 or lp_2153 or lp_2154 | -
succinyl-CoA:enzyme N6-(dihydrolipoyl)lysine S-succinyltransferase | dihydrolipoylprotein + succinyl-CoA(5-) <=> CoA + [Dihydrolipoyllysine-residue succinyltransferase] S-succinyldihydrolipoyllysine | intracellular | 2.3.1.61 | lp_2151 | -
R03316 | [Dihydrolipoyllysine-residue succinyltransferase] S-succinyldihydrolipoyllysine + Thiamine diphosphate <=> 3-Carboxy-1-hydroxypropyl-ThPP + Enzyme N6-(lipoyl)lysine | intracellular | 1.2.4.2 | lp_2151 | -
R00621 | 2 H(+) + 2-oxoglutarate + Thiamine diphosphate <=> CO(2) + 3-Carboxy-1-hydroxypropyl-ThPP | intracellular | 1.2.4.2 | lp_2151 | -
ATP:oxaloacetate carboxy-lyase (transphosphorylating;phosphoenolpyruvate-forming) | CO(2) + ADP + phosphoenolpyruvate <=> ATP + oxaloacetate | intracellular | 4.1.1.49 | lp_3418 | -
Pyruvate:carbon-dioxide ligase (ADP-forming) | pyruvate + ATP + bicarbonate <=> H(+) + oxaloacetate + ADP + phosphate | intracellular | 6.4.1.1 | lp_2136 | -
GTP:oxaloacetate carboxy-lyase (adding GTP;phosphoenolpyruvate-forming) | H(+) + oxaloacetate + GTP <=> CO(2) + GDP(2-) + phosphoenolpyruvate | intracellular | 4.1.1.32 | lp_3418 | -
pyruvate:ferredoxin 2-oxidoreductase (CoA-acetylating) | H(+) + CO(2) + reduced ferredoxin + acetyl-CoA(4-) <=> CoA + oxidized ferredoxin + pyruvate | intracellular | 1.2.7.-, 1.2.7.1 | lp_2151 or lp_2152 or lp_2153 or lp_2154 or lp_2598 or lp_3313 | -
2-oxoglutarate:ferredoxin oxidoreductase (decarboxylating) | 2 H(+) + CO(2) + 2 reduced ferredoxin + succinyl-CoA(5-) <=> CoA + 2 oxidized ferredoxin + 2-oxoglutarate | intracellular | 1.2.7.3 | lp_2151 | -
ITP:oxaloacetate carboxy-lyase (adding ITP; phosphoenolpyruvate-forming) | H(+) + CO(2) + phosphoenolpyruvate + IDP <=> ITP(3-) + oxaloacetate | intracellular | 4.1.1.32, 4.1.1.49 | lp_3418 | -
acetyl-CoA:oxaloacetate C-acetyltransferase (thioester-hydrolysing) | H2O + acetyl-CoA(4-) + oxaloacetate <=> H(+) + CoA + citrate | intracellular | 2.3.3.1, 2.3.3.3, 4.1.3.7 | lp_1107 or lp_1108 or lp_1109 | -
acetyl-CoA:oxaloacetate C-acetyltransferase [(pro-S)-carboxymethyl-forming, ADP-phosphorylating] | CoA + citrate + ATP <=> acetyl-CoA(4-) + oxaloacetate + ADP + phosphate | intracellular | 2.3.3.8, 4.1.3.6 | lp_1107 or lp_1108 or lp_1109 | -

Genes: lp_2153, lp_2154, lp_1005, lp_2151, lp_2152, lp_3418, lp_1112, lp_2136, lp_2598, lp_3313, lp_1113, lp_1425, lp_3491, lp_1107, lp_1108, lp_1109

Subsystem: Citrate cycle (TCA cycle)